# O-Antigen repeat unit biosynthesis - Amedibacterium intestinale 9CBEGH2
KEGG pathway absi00542
Organism: Amedibacterium intestinale 9CBEGH2 (Prokaryotes > Bacteria > other Bacillota > Amedibacterium)
Projected from a reference pathway through KEGG orthologs, so not all of it need apply to this organism.
Class: Metabolism > Glycan biosynthesis and metabolism

Genes:
A9CBEGH2_17570: undecaprenyl-phosphate alpha-N-acetylglucosaminyl 1-phosphate transferase [K02851; EC 2.7.8.33, 2.7.8.35]
